Membrane Lipid Metabolism in an organism or community that the file does not name
Subsystem of bin.8.strict (franciscozorrilla/metaGEM), a genome-scale metabolic model of an organism or community that the file does not name. It holds 7 reactions and 1 gene.
The model file names no subsystems; reactions are grouped by the subsystem or pathway that their identifiers have in BiGG, VMH, KEGG or MetaCyc, so a group may be only a fragment of its pathway.

- Acetyl-CoA + Tetradecanoyl-CoA (n-C14:0CoA) ⇌ 3-Oxohexadecanoyl-CoA + CoA in the cytosol. Acetyl-CoA C-acyltransferase (tetradecanoyl-CoA) (r) (EC 2.3.1.9), no gene assigned.
- Acetyl-CoA + ATP + Bicarbonate → ADP + H+ + Malonyl-CoA + Phosphate in the cytosol. Acetyl-CoA carboxylase (EC 6.4.1.2), encoded by NODE_85_length_4710_cov_7_748013.
- Acyl carrier protein + Malonyl-CoA ⇌ CoA + Malonyl-[acyl-carrier protein] in the cytosol. Malonyl-CoA-ACP transacylase (EC 2.3.1.86), no gene assigned.
- FAD + Palmitoyl-CoA (n-C16:0CoA) ⇌ FADH2 + Trans-Hexadec-2-enoyl-CoA in the cytosol. Acyl-CoA dehydrogenase (hexadecanoyl-CoA) (EC 1.3.99.3), no gene assigned.
- Hexadecenoyl-CoA (n-C16:1CoA) ⇌ Trans-Hexadec-2-enoyl-CoA in the cytosol. 3-cis-2-trans-enoyl-CoA isomerase (EC 5.3.3.8), no gene assigned.
- (S)-3-Hydroxyhexadecanoyl-CoA ⇌ H2O + Trans-Hexadec-2-enoyl-CoA in the cytosol. 3-hydroxyacyl-CoA dehydratase (3-hydroxyhexadecanoyl-CoA) (EC 4.2.1.74), no gene assigned.
- (S)-3-Hydroxyhexadecanoyl-CoA + NAD+ → 3-Oxohexadecanoyl-CoA + H+ + NADH in the cytosol. 3-hydroxyacyl-CoA dehydrogenase (3-oxohexadecanoyl-CoA) (EC 1.1.1.35), no gene assigned.